SRR9274824.asm1 (Gibbons-Lab/2021_microbiome_course_data): Transport, ABC system
Organism: an organism or community that the file does not name
5 reactions and 9 genes.
The model file names no subsystems; reactions are grouped by the subsystem or pathway that their identifiers have in BiGG, VMH, KEGG or MetaCyc, so a group may be only a fragment of its pathway.

1. GABA transport via ABC system  periplasm
   4-Aminobutanoate [periplasm] + ATP [cytosol] + H2O [cytosol] => 4-Aminobutanoate [cytosol] + ADP [cytosol] + H+ [cytosol] + Phosphate [cytosol]
   Genes: k141_53_9

2. L Alaninylglutamate  LalaLglu  transport via ABC system  periplasm
   L-alanine-L-glutamate [periplasm] + ATP [cytosol] + H2O [cytosol] => L-alanine-L-glutamate [cytosol] + ADP [cytosol] + H+ [cytosol] + Phosphate [cytosol]
   Genes: (k141_41_53 and k141_59_114 and k141_59_155) or (k141_41_49 and k141_41_53 and k141_59_114 and k141_59_155)

3. Phenylacetaldehyde transport via ABC system  periplasm
   ATP [cytosol] + H2O [cytosol] + Phenylacetaldehyde [periplasm] => ADP [cytosol] + H+ [cytosol] + Phenylacetaldehyde [cytosol] + Phosphate [cytosol]
   Genes: k141_3_41

4. Phenyl ethylamine transport via ABC system  periplasm
   ATP [cytosol] + H2O [cytosol] + Phenethylamine [periplasm] => ADP [cytosol] + H+ [cytosol] + Phenethylamine [cytosol] + Phosphate [cytosol]
   Genes: k141_3_41

5. Urea transport via ABC system (periplasm)
   ATP [cytosol] + H2O [cytosol] + Urea [periplasm] => ADP [cytosol] + H+ [cytosol] + Phosphate [cytosol] + Urea [cytosol]
   Genes: k141_55_11 and k141_55_12 and k141_55_14